Pantothenate and CoA biosynthesis in Eshraghiella crossota CAG:259
Subsystem of 1263062.0 (lanl/friendlyNets), a genome-scale metabolic model of Eshraghiella crossota CAG:259. It holds 13 reactions and 9 genes.
The model file names no subsystems; reactions are grouped by the subsystem or pathway that their identifiers have in BiGG, VMH, KEGG or MetaCyc, so a group may be only a fragment of its pathway.

reaction | equation | compartment | EC | gene rule | PMID
rxn12510_c0: ATP:pantothenate 4'-phosphotransferase | PAN + ATP → ADP + H+ + 4-phosphopantothenate | cytosol | 2.7.1.33 | CCY77012.1 | -
rxn09177_c0: (R)-4'-Phosphopantothenate:L-cysteine ligase | CTP + L-Cysteine + 4-phosphopantothenate → (R)-4'-Phosphopantothenoyl-L-cysteine + PPi + CMP + 2 H+ | cytosol | 6.3.2.5 | CCY76884.1 | -
rxn02341_c0: N-[(R)-4'-Phosphopantothenoyl]-L-cysteine carboxy-lyase | H+ + (R)-4'-Phosphopantothenoyl-L-cysteine → CO2 + Phosphopantetheine | cytosol | 4.1.1.36 | CCY76884.1 | -
rxn02175_c0: ATP:pantetheine-4'-phosphate adenylyltransferase | Phosphopantetheine + ATP → PPi + Dephospho-CoA | cytosol | 2.7.7.3 | CCY77100.1 | -
rxn00100_c0: ATP:dephospho-CoA 3'-phosphotransferase | Dephospho-CoA + ATP → ADP + CoA + H+ | cytosol | 2.7.1.24 | CCY78505.1 | -
rxn12512_c0: (R)-4'-Phosphopantothenate:L-cysteine ligase | ATP + L-Cysteine + 4-phosphopantothenate → PPi + AMP + 2 H+ + (R)-4'-Phosphopantothenoyl-L-cysteine | cytosol | 6.3.2.5, 6.3.2.51 | CCY76884.1 | -
rxn03047_c0: ATP:pantothenate 4'-phosphotransferase | N-Pantothenoylcysteine + ATP → ADP + H+ + (R)-4'-Phosphopantothenoyl-L-cysteine | cytosol | 2.7.1.33 | CCY77012.1 | -
rxn01790_c0: (R)-Pantoate:NADP+ 2-oxidoreductase | Pantoate + NADP ⇌ 2-Dehydropantoate + NADPH + H+ | cytosol | 1.1.1.169 | CCY75993.1 or CCY78338.1 | -
rxn00912_c0: 5,10-Methylenetetrahydrofolate:3-methyl-2-oxobutanoate hydroxymethyltransferase | H2O + 3-Methyl-2-oxobutanoate + 5-10-Methylenetetrahydrofolate ⇌ Tetrahydrofolate + 2-Dehydropantoate | cytosol | 2.1.2.11 | CCY75604.1 | -
rxn02128_c0: ATP:pantothenate 4'-phosphotransferase | Pantetheine + ATP → ADP + H+ + Phosphopantetheine | cytosol | 2.7.1.33, 2.7.1.34 | CCY77012.1 | -
rxn02186_c0: 2,3-Dihydroxy-3-methylbutanoate:NADP+ oxidoreductase (isomerizing) | ALCTT + NADPH + H+ ⇌ NADP + 2,3-Dihydroxy-isovalerate | cytosol | 1.1.1.86 | CCY77449.1 | -
rxn00898_c0: 2,3-Dihydroxy-3-methylbutanoate hydro-lyase | 2,3-Dihydroxy-isovalerate → 3-Methyl-2-oxobutanoate + H2O | cytosol | 4.2.1.9 | CCY77951.1 | -
rxn06023_c0: CoA:apo-[acyl-carrier-protein] pantetheinephosphotransferase | CoA + apo-ACP → Adenosine 3-5-bisphosphate + ACP | cytosol | 2.7.8.-, 2.7.8.7 | - | -

Genes: CCY76884.1, CCY77951.1, CCY78505.1, CCY77100.1, CCY77012.1, CCY75993.1, CCY78338.1, CCY75604.1, CCY77449.1